Pathway: Biosynthesis of cofactors - Streptomyces chengbuensis (part 2 of 2)
KEGG pathway sche01240
Organism: Streptomyces chengbuensis (Prokaryotes > Bacteria > Actinomycetota > Streptomyces)
Projected from a reference pathway through KEGG orthologs, so not all of it need apply to this organism.

Cobalamin biosynthesis, aerobic, uroporphyrinogen III => precorrin 2 => cobyrinate a,c-diamide (module M00925, partly present):
Step 10: Hydrogenobyrinate => Hydrogenobyrinate a,c diamide. Hydrogenobyrinate + 2 L-Glutamine + 2 ATP + 2 H2O <=> Hydrogenobyrinate a,c diamide + 2 Orthophosphate + 2 L-Glutamate + 2 ADP (R05224, EC 6.3.5.9). Catalysed by cobyrinic acid a,c-diamide synthase: QRN89_07560.
Step 11: Hydrogenobyrinate a,c diamide => Cob(II)yrinate a,c diamide. Hydrogenobyrinate a,c diamide + Cobalt ion + ATP + H2O <=> Cob(II)yrinate a,c diamide + Orthophosphate + ADP + H+ (R05227, EC 6.6.1.2). Catalysed by cobaltochelatase CobN: cobN (QRN89_18310).

Riboflavin biosynthesis, plants and bacteria, GTP => riboflavin/FMN/FAD (module M00125, partly present):
Step 1: GTP => 2,5-Diamino-6-(5-phospho-D-ribosylamino)pyrimidin-4(3H)-one. GTP + 4 H2O <=> Formate + 2,5-Diamino-6-(5-phospho-D-ribosylamino)pyrimidin-4(3H)-one + 2 Orthophosphate (R00425, EC 3.5.4.25). Catalysed by GTP cyclohydrolase II: ribA (QRN89_18545); 3,4-dihydroxy 2-butanone 4-phosphate synthase / GTP cyclohydrolase II: QRN89_05275.
Step 2: 2,5-Diamino-6-(5-phospho-D-ribosylamino)pyrimidin-4(3H)-one => 5-Amino-6-(5'-phosphoribosylamino)uracil. 2,5-Diamino-6-(5-phospho-D-ribosylamino)pyrimidin-4(3H)-one + H2O <=> 5-Amino-6-(5'-phosphoribosylamino)uracil + Ammonia (R03459, EC 3.5.4.26). Catalysed by diaminohydroxyphosphoribosylaminopyrimidine deaminase / 5-amino-6-(5-phosphoribosylamino)uracil reductase: ribD (QRN89_05290), QRN89_18555.
Step 3: 5-Amino-6-(5'-phosphoribosylamino)uracil => 5-Amino-6-(5'-phospho-D-ribitylamino)uracil. 5-Amino-6-(5'-phospho-D-ribitylamino)uracil + NADP+ <=> 5-Amino-6-(5'-phosphoribosylamino)uracil + NADPH + H+ (R03458, EC 1.1.1.193). Catalysed by diaminohydroxyphosphoribosylaminopyrimidine deaminase / 5-amino-6-(5-phosphoribosylamino)uracil reductase: ribD, QRN89_18555.
Step 4: 5-Amino-6-(5'-phospho-D-ribitylamino)uracil => 5-Amino-6-(1-D-ribitylamino)uracil. Reaction R07280. No gene is listed for this step.
Step 5: New starting compound: D-Ribulose 5-phosphate => L-3,4-Dihydroxybutan-2-one 4-phosphate. D-Ribulose 5-phosphate <=> L-3,4-Dihydroxybutan-2-one 4-phosphate + Formate (R07281, EC 4.1.99.12). Catalysed by 3,4-dihydroxy 2-butanone 4-phosphate synthase / GTP cyclohydrolase II: QRN89_05275.
Step 6: 5-Amino-6-(1-D-ribitylamino)uracil + L-3,4-Dihydroxybutan-2-one 4-phosphate => 6,7-Dimethyl-8-(D-ribityl)lumazine. 5-Amino-6-(1-D-ribitylamino)uracil + L-3,4-Dihydroxybutan-2-one 4-phosphate <=> 6,7-Dimethyl-8-(D-ribityl)lumazine + 2 H2O + Orthophosphate (R04457, EC 2.5.1.78). Catalysed by 6,7-dimethyl-8-ribityllumazine synthase: ribH (QRN89_05270).
Step 7: 6,7-Dimethyl-8-(D-ribityl)lumazine => Riboflavin. 2 6,7-Dimethyl-8-(D-ribityl)lumazine <=> Riboflavin + 5-Amino-6-(1-D-ribitylamino)uracil (R00066, EC 2.5.1.9). Catalysed by riboflavin synthase: QRN89_05285.
Step 8: Riboflavin => FMN. ATP + Riboflavin <=> ADP + FMN (R00549, EC 2.7.1.26). Catalysed by riboflavin kinase / FMN adenylyltransferase: QRN89_25495.
Step 9: FMN => FAD. ATP + FMN <=> Diphosphate + FAD (R00161, EC 2.7.7.2). Catalysed by riboflavin kinase / FMN adenylyltransferase: QRN89_25495.

De novo pyrimidine biosynthesis, glutamine (+ PRPP) => UMP (module M00051, partly present):
Step 1: L-Glutamine => Carbamoyl phosphate. 2 ATP + L-Glutamine + HCO3- + H2O <=> 2 ADP + Orthophosphate + L-Glutamate + Carbamoyl phosphate (R00575, EC 6.3.5.5). Catalysed by carbamoyl-phosphate synthase large subunit: carB (QRN89_05460); carbamoyl-phosphate synthase small subunit: carA (QRN89_05465).
Step 2: Carbamoyl phosphate => N-Carbamoyl-L-aspartate. Carbamoyl phosphate + L-Aspartate <=> Orthophosphate + N-Carbamoyl-L-aspartate (R01397, EC 2.1.3.2). Catalysed by aspartate carbamoyltransferase catalytic subunit: QRN89_05480.
Step 3: N-Carbamoyl-L-aspartate => (S)-Dihydroorotate. (S)-Dihydroorotate + H2O <=> N-Carbamoyl-L-aspartate (R01993, EC 3.5.2.3). Catalysed by dihydroorotase: QRN89_05475.
Step 4: (S)-Dihydroorotate => Orotate. (S)-Dihydroorotate + Quinone <=> Orotate + Hydroquinone (R01868, EC 1.3.5.2). Catalysed by dihydroorotate dehydrogenase: QRN89_05455.
Step 5: Orotate + 5-Phospho-alpha-D-ribose 1-diphosphate => Orotidine 5'-phosphate. Orotidine 5'-phosphate + Diphosphate <=> Orotate + 5-Phospho-alpha-D-ribose 1-diphosphate (R01870, EC 2.4.2.10). Catalysed by orotate phosphoribosyltransferase: pyrE (QRN89_18765).
Step 6: Orotidine 5'-phosphate => UMP. Orotidine 5'-phosphate <=> UMP + CO2 (R00965, EC 4.1.1.23). Catalysed by orotidine-5'-phosphate decarboxylase: pyrF (QRN89_05450).

NAD biosynthesis, tryptophan => quinolinate => NAD (module M00912, partly present):
Step 1: L-Tryptophan => L-Formylkynurenine. L-Tryptophan + Oxygen <=> L-Formylkynurenine (R00678, EC 1.13.11.11). Catalysed by tryptophan 2,3-dioxygenase: kynA (QRN89_18790).
Step 2: L-Formylkynurenine => L-Kynurenine. Reaction R01959. No gene is listed for this step.
Step 3: L-Kynurenine => 3-Hydroxy-L-kynurenine. Reaction R01960. No gene is listed for this step.
Step 4: 3-Hydroxy-L-kynurenine => 3-Hydroxyanthranilate. 3-Hydroxy-L-kynurenine + H2O <=> 3-Hydroxyanthranilate + L-Alanine (R02668, EC 3.7.1.3). Catalysed by kynureninase: kynU (QRN89_18795).
Step 5: 3-Hydroxyanthranilate => 2-Amino-3-carboxymuconate semialdehyde. Reaction R02665. No gene is listed for this step.
Step 6: 2-Amino-3-carboxymuconate semialdehyde => Quinolinate. Quinolinate + H2O <=> 2-Amino-3-carboxymuconate semialdehyde (R04293). Non-enzymatic.
Step 7: Quinolinate => Nicotinate D-ribonucleotide. Reaction R03348 (nadC), as in step 3 of module M00115.
Step 8: Nicotinate D-ribonucleotide => Deamino-NAD+. Reaction R03005 (nadD), as in step 4 of module M00115.
Step 9: Deamino-NAD+ => NAD+. Reaction R00189 (nadE), as in step 5 of module M00115. Alternatively: Reaction R00257 (QRN89_09490), as in step 5 of module M00115.

Thiamine biosynthesis, prokaryotes, AIR (+ DXP/glycine) => TMP/TPP (module M00895, partly present):
Step 1: Sulfur-carrier protein => Adenylyl-[sulfur-carrier protein]. Reaction R07459. No gene is listed for this step.
Step 2: Adenylyl-[sulfur-carrier protein] => Thiocarboxy-[sulfur-carrier protein]. Reaction R07461. No gene is listed for this step.
Step 3: New starting compound: Glycine => Iminoglycine. Glycine + Oxygen <=> Iminoglycine + Hydrogen peroxide (R07463, EC 1.4.3.19). Catalysed by glycine oxidase: thiO (QRN89_08795).
Step 4: 1-Deoxy-D-xylulose 5-phosphate + Iminoglycine + Thiocarboxy-[sulfur-carrier protein] => 2-[(2R,5Z)-2-Carboxy-4-methylthiazol-5(2H)-ylidene]ethyl phosphate. 1-Deoxy-D-xylulose 5-phosphate + Iminoglycine + Thiocarboxy-[sulfur-carrier protein] <=> 2-[(2R,5Z)-2-Carboxy-4-methylthiazol-5(2H)-ylidene]ethyl phosphate + Sulfur-carrier protein + 2 H2O (R10247, EC 2.8.1.10). Catalysed by thiazole synthase: QRN89_08805.
Step 5: 2-[(2R,5Z)-2-Carboxy-4-methylthiazol-5(2H)-ylidene]ethyl phosphate => 2-(2-Carboxy-4-methylthiazol-5-yl)ethyl phosphate. Reaction R09977. No gene is listed for this step.
Step 6: New starting compound: Aminoimidazole ribotide => 4-Amino-2-methyl-5-(phosphooxymethyl)pyrimidine. Aminoimidazole ribotide + S-Adenosyl-L-methionine <=> 4-Amino-2-methyl-5-(phosphooxymethyl)pyrimidine + 5'-Deoxyadenosine + L-Methionine + Formate + CO (R03472, EC 4.1.99.17). Catalysed by phosphomethylpyrimidine synthase: thiC (QRN89_17430).
Step 7: 4-Amino-2-methyl-5-(phosphooxymethyl)pyrimidine => 4-Amino-5-hydroxymethyl-2-methylpyrimidine diphosphate. ATP + 4-Amino-2-methyl-5-(phosphooxymethyl)pyrimidine <=> ADP + 4-Amino-5-hydroxymethyl-2-methylpyrimidine diphosphate (R04509, EC 2.7.4.7). Catalysed by hydroxymethylpyrimidine/phosphomethylpyrimidine kinase: thiD (QRN89_24960).
Step 8: 4-Amino-5-hydroxymethyl-2-methylpyrimidine diphosphate + 2-(2-Carboxy-4-methylthiazol-5-yl)ethyl phosphate => Thiamin monophosphate. 4-Amino-5-hydroxymethyl-2-methylpyrimidine diphosphate + 2-(2-Carboxy-4-methylthiazol-5-yl)ethyl phosphate <=> Thiamin monophosphate + Diphosphate + CO2 (R10712, EC 2.5.1.3). Catalysed by thiamine-phosphate pyrophosphorylase: thiE (QRN89_08775).
Step 9: Thiamin monophosphate => Thiamin diphosphate. ATP + Thiamin monophosphate <=> ADP + Thiamin diphosphate (R00617, EC 2.7.4.16). Catalysed by thiamine-monophosphate kinase: QRN89_24955.

Molybdenum cofactor biosynthesis, GTP => molybdenum cofactor (module M00880, partly present):
Step 1: GTP => (8S)-3',8-Cyclo-7,8-dihydroguanosine 5'-triphosphate. GTP + S-Adenosyl-L-methionine + Reduced acceptor <=> (8S)-3',8-Cyclo-7,8-dihydroguanosine 5'-triphosphate + 5'-Deoxyadenosine + L-Methionine + Acceptor (R09394, EC 4.1.99.22). Catalysed by GTP 3',8-cyclase: moaA (QRN89_07385).
Step 2: (8S)-3',8-Cyclo-7,8-dihydroguanosine 5'-triphosphate => Precursor Z. (8S)-3',8-Cyclo-7,8-dihydroguanosine 5'-triphosphate + H2O <=> Precursor Z + Diphosphate (R11372, EC 4.6.1.17). Catalysed by cyclic pyranopterin monophosphate synthase: moaC (QRN89_14505).
Step 3: Precursor Z => Molybdopterin. Precursor Z + 2 Thiocarboxy-[sulfur-carrier protein] <=> Molybdopterin + 2 Sulfur-carrier protein (R09395, EC 2.8.1.12). Catalysed by molybdopterin synthase catalytic subunit: QRN89_22915.
Step 4: Molybdopterin => Adenylated molybdopterin. Reaction R09726. No gene is listed for this step.
Step 5: Adenylated molybdopterin => Molybdoenzyme molybdenum cofactor. Adenylated molybdopterin + Molybdate <=> Molybdoenzyme molybdenum cofactor + AMP + H2O (R09735, EC 2.10.1.1). Catalysed by molybdopterin molybdotransferase: QRN89_14510, QRN89_17980.

C1-unit interconversion, prokaryotes (module M00140, partly present):
Step 1: Tetrahydrofolate => 5,10-Methylenetetrahydrofolate. 5,10-Methylenetetrahydrofolate + Glycine + H2O <=> Tetrahydrofolate + L-Serine (R00945, EC 2.1.2.1). Catalysed by glycine hydroxymethyltransferase: glyA (QRN89_03715), glyA (QRN89_21345), glyA (QRN89_23875), glyA (QRN89_24435).
Step 2: 5,10-Methylenetetrahydrofolate <=> 5,10-Methenyltetrahydrofolate. 5,10-Methylenetetrahydrofolate + NADP+ <=> 5,10-Methenyltetrahydrofolate + NADPH (R01220, EC 1.5.1.5). Catalysed by methylenetetrahydrofolate dehydrogenase (NADP+) / methenyltetrahydrofolate cyclohydrolase: QRN89_21265.
Step 3: 5,10-Methenyltetrahydrofolate <=> 10-Formyltetrahydrofolate. 5,10-Methenyltetrahydrofolate + H2O <=> 10-Formyltetrahydrofolate + H+ (R01655, EC 3.5.4.9). Catalysed by methylenetetrahydrofolate dehydrogenase (NADP+) / methenyltetrahydrofolate cyclohydrolase: QRN89_21265.
Step 4: 10-Formyltetrahydrofolate => Tetrahydrofolate. Reaction R00943. No gene is listed for this step.

Further reactions:
Malonyl-[acp] methyl ester => 3-Ketoglutaryl-[acp] methyl ester. Malonyl-[acp] methyl ester + Malonyl-[acyl-carrier protein] <=> 3-Ketoglutaryl-[acp] methyl ester + CO2 + Acyl-carrier protein (R10115, EC 2.3.1.179). Catalysed by 3-oxoacyl-[acyl-carrier-protein] synthase II: fabF (QRN89_10880).
3-Ketoglutaryl-[acp] methyl ester => 3-Hydroxyglutaryl-[acp] methyl ester. 3-Ketoglutaryl-[acp] methyl ester + NADPH + H+ <=> 3-Hydroxyglutaryl-[acp] methyl ester + NADP+ (R10116, EC 1.1.1.100). Catalysed by 3-oxoacyl-[acyl-carrier protein] reductase: QRN89_04630, fabG (QRN89_04820), fabG (QRN89_07350), QRN89_07450, fabG (QRN89_14695), QRN89_20170, QRN89_25740.
Glutaryl-[acp] methyl ester => 3-Ketopimeloyl-[acp] methyl ester. Glutaryl-[acp] methyl ester + Malonyl-[acyl-carrier protein] <=> 3-Ketopimeloyl-[acp] methyl ester + CO2 + Acyl-carrier protein (R10119, EC 2.3.1.179). Catalysed by 3-oxoacyl-[acyl-carrier-protein] synthase II: fabF.
3-Ketopimeloyl-[acp] methyl ester => 3-Hydroxypimeloyl-[acp] methyl ester. 3-Ketopimeloyl-[acp] methyl ester + NADPH + H+ <=> 3-Hydroxypimeloyl-[acp] methyl ester + NADP+ (R10120, EC 1.1.1.100). Catalysed by 3-oxoacyl-[acyl-carrier protein] reductase: QRN89_04630, fabG, QRN89_07450, QRN89_20170, QRN89_25740.
Demethylmenaquinol => Menaquinol. Demethylmenaquinol + S-Adenosyl-L-methionine <=> Menaquinol + S-Adenosyl-L-homocysteine (R09736, EC 2.1.1.163). Catalysed by demethylmenaquinone methyltransferase / 2-methoxy-6-polyprenyl-1,4-benzoquinol methylase: QRN89_20220.
4-Hydroxybenzoate + all-trans-Polyprenyl diphosphate => 4-Hydroxy-3-polyprenylbenzoate. all-trans-Polyprenyl diphosphate + 4-Hydroxybenzoate <=> 4-Hydroxy-3-polyprenylbenzoate + Diphosphate (R05000, EC 2.5.1.39). Catalysed by 4-hydroxybenzoate polyprenyltransferase: mqnP (QRN89_20115).
4-Hydroxy-3-polyprenylbenzoate => 2-Polyprenylphenol. 2-Polyprenylphenol + CO2 <=> 4-Hydroxy-3-polyprenylbenzoate (R04985, EC 4.1.1.98). Catalysed by 4-hydroxy-3-polyprenylbenzoate decarboxylase: QRN89_20110; flavin prenyltransferase: QRN89_20125.
2-Methoxy-6-all-trans-polyprenyl-1,4-benzoquinol => 5-Methoxy-2-methyl-3-(all-trans-polyprenyl)benzene-1,4-diol. S-Adenosyl-L-methionine + 2-Methoxy-6-all-trans-polyprenyl-1,4-benzoquinol <=> S-Adenosyl-L-homocysteine + 5-Methoxy-2-methyl-3-(all-trans-polyprenyl)benzene-1,4-diol (R09737, EC 2.1.1.201). Catalysed by demethylmenaquinone methyltransferase / 2-methoxy-6-polyprenyl-1,4-benzoquinol methylase: QRN89_20220.
D-Fructose 6-phosphate => D-Mannose 6-phosphate. D-Mannose 6-phosphate <=> D-Fructose 6-phosphate (R00772, EC 5.3.1.8). Catalysed by mannose-6-phosphate isomerase: manA (QRN89_13640).
D-Mannose 1-phosphate => GDP-mannose. GTP + D-Mannose 1-phosphate <=> Diphosphate + GDP-mannose (R00885, EC 2.7.7.13). Catalysed by mannose-1-phosphate guanylyltransferase: QRN89_13705.
7,8-Dihydroneopterin => 6-(Hydroxymethyl)-7,8-dihydropterin. 7,8-Dihydroneopterin <=> Glycolaldehyde + 6-(Hydroxymethyl)-7,8-dihydropterin (R03504, EC 4.1.2.25). Catalysed by 7,8-dihydroneopterin aldolase/epimerase/oxygenase: folB (QRN89_19535).
6-(Hydroxymethyl)-7,8-dihydropterin => Dihydropteroate. 6-(Hydroxymethyl)-7,8-dihydropterin + 4-Aminobenzoate <=> Dihydropteroate + H2O (R03066, EC 2.5.1.15). Catalysed by dihydropteroate synthase: folP (QRN89_19545).
6-Hydroxymethyl-7,8-dihydropterin diphosphate => Dihydropteroate. 6-Hydroxymethyl-7,8-dihydropterin diphosphate + 4-Aminobenzoate <=> Diphosphate + Dihydropteroate (R03067, EC 2.5.1.15). Catalysed by dihydropteroate synthase: folP.
Dihydropteroate => Dihydrofolate. ATP + Dihydropteroate + L-Glutamate <=> ADP + Orthophosphate + Dihydrofolate (R02237, EC 6.3.2.12, 6.3.2.17). Catalysed by dihydrofolate synthase / folylpolyglutamate synthase: QRN89_11735.
D-Glucose 1-phosphate => UDP-glucose. UTP + D-Glucose 1-phosphate <=> Diphosphate + UDP-glucose (R00289, EC 2.7.7.9). Catalysed by UTP--glucose-1-phosphate uridylyltransferase: galU (QRN89_14515).
UDP-glucose => UDP-glucuronate. UDP-glucose + H2O + 2 NAD+ <=> UDP-glucuronate + 2 NADH + 2 H+ (R00286, EC 1.1.1.22). Catalysed by UDPglucose 6-dehydrogenase: QRN89_13770, QRN89_19270.
L-Gulonate => L-Gulono-1,4-lactone. L-Gulono-1,4-lactone + H2O <=> L-Gulonate (R02933, EC 3.1.1.17). Catalysed by gluconolactonase: QRN89_34330.
2-Oxo-3-hydroxy-4-phosphobutanoate <=> O-Phospho-4-hydroxy-L-threonine. O-Phospho-4-hydroxy-L-threonine + 2-Oxoglutarate <=> 2-Oxo-3-hydroxy-4-phosphobutanoate + L-Glutamate (R05085, EC 2.6.1.52). Catalysed by phosphoserine aminotransferase: serC (QRN89_15580).
Pyridoxine phosphate => Pyridoxal phosphate. Pyridoxine phosphate + Oxygen <=> Hydrogen peroxide + Pyridoxal phosphate (R00278, EC 1.4.3.5). Catalysed by pyridoxamine 5'-phosphate oxidase: QRN89_15240, pdxH (QRN89_15475).
(2S)-2-Phospholactate => (2S)-Lactyl-2-diphospho-5'-guanosine. (2S)-2-Phospholactate + GTP <=> (2S)-Lactyl-2-diphospho-5'-guanosine + Diphosphate (R09397, EC 2.7.7.68). Catalysed by 2-phospho-L-lactate/phosphoenolpyruvate guanylyltransferase: cofC (QRN89_24925).
(2S)-Lactyl-2-diphospho-5'-guanosine + 7,8-Didemethyl-8-hydroxy-5-deazariboflavin => Coenzyme F420-0. 7,8-Didemethyl-8-hydroxy-5-deazariboflavin + (2S)-Lactyl-2-diphospho-5'-guanosine <=> Coenzyme F420-0 + GMP (R09398, EC 2.7.8.28). Catalysed by LPPG:FO 2-phospho-L-lactate transferase: cofD (QRN89_13690).
3-Aminopropanal => beta-Alanine. 3-Aminopropanal + NAD+ + H2O <=> beta-Alanine + NADH + H+ (R00904, EC 1.2.1.3). Catalysed by aldehyde dehydrogenase (NAD+): QRN89_03795, QRN89_06690, QRN89_10310, QRN89_19445, QRN89_21715.
8-Amino-7-(carboxyamino)nonanoate => Dethiobiotin. 8-Amino-7-(carboxyamino)nonanoate + ATP <=> Dethiobiotin + ADP + Orthophosphate (R12934, EC 6.3.3.3). Catalysed by dethiobiotin synthetase: bioD.
L-Glutamate => gamma-L-Glutamyl-L-cysteine. ATP + L-Glutamate + L-Cysteine <=> ADP + Orthophosphate + gamma-L-Glutamyl-L-cysteine (R00894, EC 6.3.2.2). Catalysed by glutamate---cysteine ligase: egtA (QRN89_31890).
D-Ribose 5-phosphate + D-Glyceraldehyde 3-phosphate + L-Glutamine => Pyridoxal phosphate. D-Ribose 5-phosphate + D-Glyceraldehyde 3-phosphate + L-Glutamine <=> Pyridoxal phosphate + L-Glutamate + 3 H2O + Orthophosphate (R10089, EC 4.3.3.6). Catalysed by pyridoxal 5'-phosphate synthase pdxS subunit: pdxS (QRN89_05655); pyridoxal 5'-phosphate synthase pdxT subunit: pdxT (QRN89_05650).
7,8-Dihydroneopterin 3'-triphosphate => 7,8-Dihydroneopterin. 7,8-Dihydroneopterin 3'-triphosphate + 3 H2O <=> 7,8-Dihydroneopterin + 3 Orthophosphate (R04620, EC 3.1.3.1). Catalysed by alkaline phosphatase D: family.
Chorismate => 4-Amino-4-deoxychorismate. Chorismate + L-Glutamine <=> 4-Amino-4-deoxychorismate + L-Glutamate (R01716, EC 2.6.1.85). Catalysed by para-aminobenzoate synthetase component II: QRN89_17800; para-aminobenzoate synthetase component I: QRN89_05775.
Phylloquinone => Phylloquinol. Phylloquinone + NADH + H+ <=> Phylloquinol + NAD+ (R03816, EC 1.6.5.2). Catalysed by NAD(P)H dehydrogenase (quinone): wrbA (QRN89_18285), wrbA (QRN89_32445); NAD(P)H dehydrogenase (quinone): QRN89_20380.
Heme => Heme O. Heme + H2O + trans,trans-Farnesyl diphosphate <=> Heme O + Diphosphate (R07411, EC 2.5.1.141). Catalysed by heme o synthase: QRN89_07815.
Heme O => Heme A. Heme O + H2O + 2 Acceptor <=> Heme A + 2 Reduced acceptor (R07412, EC 1.17.99.9). Catalysed by heme a synthase: QRN89_07800.
GTP => 7,8-Dihydroneopterin 3'-triphosphate. GTP + H2O <=> 7,8-Dihydroneopterin 3'-triphosphate + Formate (R00424, EC 3.5.4.16). Catalysed by GTP cyclohydrolase IA: folE (QRN89_19520).
4-Methyl-5-(2-phosphooxyethyl)thiazole + 4-Amino-5-hydroxymethyl-2-methylpyrimidine diphosphate => Thiamin monophosphate. 4-Amino-5-hydroxymethyl-2-methylpyrimidine diphosphate + 4-Methyl-5-(2-phosphooxyethyl)thiazole <=> Diphosphate + Thiamin monophosphate (R03223, EC 2.5.1.3). Catalysed by thiamine-phosphate pyrophosphorylase: thiE.
Menaquinone => Menaquinol. Menaquinone + H+ + NADH <=> Menaquinol + NAD+ (R02964, EC 1.6.5.2). Catalysed by NAD(P)H dehydrogenase (quinone): wrbA; NAD(P)H dehydrogenase (quinone): QRN89_20380.
NAD+ => NADP+. ATP + NAD+ <=> ADP + NADP+ (R00104, EC 2.7.1.23). Catalysed by NAD+ kinase: QRN89_01880, QRN89_07160.
Tetrahydrofolate <=> THF-L-glutamate. ATP + Tetrahydrofolate + L-Glutamate <=> ADP + Orthophosphate + THF-L-glutamate (R00942, EC 6.3.2.17). Catalysed by dihydrofolate synthase / folylpolyglutamate synthase: QRN89_11735.
4-Amino-5-hydroxymethyl-2-methylpyrimidine => 4-Amino-2-methyl-5-(phosphooxymethyl)pyrimidine. ATP + 4-Amino-5-hydroxymethyl-2-methylpyrimidine <=> ADP + 4-Amino-2-methyl-5-(phosphooxymethyl)pyrimidine (R03471, EC 2.7.1.49). Catalysed by hydroxymethylpyrimidine/phosphomethylpyrimidine kinase: thiD.
Enzyme N6-(dihydrolipoyl)lysine <=> Enzyme N6-(lipoyl)lysine. Enzyme N6-(dihydrolipoyl)lysine + NAD+ <=> Enzyme N6-(lipoyl)lysine + NADH + H+ (R07618, EC 1.8.1.4). Catalysed by dihydrolipoyl dehydrogenase: lpdA (QRN89_09145).
L-Methionine => S-Adenosyl-L-methionine. Orthophosphate + Diphosphate + S-Adenosyl-L-methionine <=> ATP + L-Methionine + H2O (R00177, EC 2.5.1.6). Catalysed by S-adenosylmethionine synthetase: metK (QRN89_05425).
Nicotinamide => Nicotinate. Nicotinamide + H2O <=> Nicotinate + Ammonia (R01268, EC 3.5.1.19). Catalysed by nicotinamidase/pyrazinamidase: QRN89_13120.
Nicotinate => Nicotinate D-ribonucleotide. Nicotinate D-ribonucleotide + Diphosphate + ADP + Orthophosphate <=> Nicotinate + 5-Phospho-alpha-D-ribose 1-diphosphate + ATP + H2O + H+ (R01724, EC 6.3.4.21). Catalysed by nicotinate phosphoribosyltransferase: QRN89_01070, QRN89_13115.
Cob(I)alamin => Cobamide coenzyme. ATP + Cob(I)alamin <=> Triphosphate + Cobamide coenzyme (R01492, EC 2.5.1.17). Catalysed by cob(I)alamin adenosyltransferase: QRN89_23960; cob(I)alamin adenosyltransferase: cobO.
3-(4-Hydroxyphenyl)pyruvate => Homogentisate. 3-(4-Hydroxyphenyl)pyruvate + Oxygen <=> Homogentisate + CO2 (R02521, EC 1.13.11.27). Catalysed by 4-hydroxyphenylpyruvate dioxygenase: hppD (QRN89_13180).
L-Cysteine => [Enzyme]-S-sulfanylcysteine. [Enzyme]-cysteine + L-Cysteine <=> [Enzyme]-S-sulfanylcysteine + L-Alanine (R07460, EC 2.8.1.7). Catalysed by cysteine desulfurase: QRN89_09015, QRN89_24520.
THF-polyglutamate <=> THF-polyglutamate. ATP + THF-polyglutamate(n) + L-Glutamate <=> ADP + Orthophosphate + THF-polyglutamate(n+1) (R04241, EC 6.3.2.17). Catalysed by dihydrofolate synthase / folylpolyglutamate synthase: QRN89_11735.

Other genes on the map:
folK (QRN89_19530): (GenBank) 2-amino-4-hydroxy-6-hydroxymethyldihydropteridine diphosphokinase [K00950; EC 2.7.6.3]

Modules complete in this genome:
Adenine ribonucleotide biosynthesis, IMP => ADP,ATP (M00049)
Pyrimidine ribonucleotide biosynthesis, UMP => UDP/UTP,CDP/CTP (M00052)
NAD biosynthesis, aspartate => quinolinate => NAD (M00115)
Pantothenate biosynthesis, valine/L-aspartate => pantothenate (M00119)
Coenzyme A biosynthesis, pantothenate => CoA (M00120)
Heme biosynthesis, plants and bacteria, glutamate => heme (M00121)
Cobalamin biosynthesis, cobyrinate a,c-diamide => cobalamin (M00122)
Biotin biosynthesis, pimeloyl-ACP/CoA => biotin (M00123)
Siroheme biosynthesis, glutamyl-tRNA => siroheme (M00846)
Lipoic acid biosynthesis, plants and bacteria, octanoyl-ACP => dihydrolipoyl-E2/H (M00881)
Heme biosynthesis, bacteria, glutamyl-tRNA => coproporphyrin III => heme (M00926)
Pyridoxal phosphate biosynthesis, R5P + glyceraldehyde-3P + glutamine => pyridoxal-P (M00916)
Menaquinone biosynthesis, futalosine pathway (M00930)
